One subsystem of 657316.3 (emmamglass/PATHGENN), a genome-scale metabolic model of Megamonas hypermegale ART12/1: 3 reactions and 9 genes.
The model file names no subsystems; reactions are grouped by the subsystem or pathway that their identifiers have in BiGG, VMH, KEGG or MetaCyc, so a group may be only a fragment of its pathway.
Identifiers like fmo:C4N19_01680 are KEGG genes, often of other species, which seem to stand in for this genome's matching genes.

1. Hexokinase, EC 2.7.1.1, 2.7.1.2
   D-Glucose + ATP <-> ADP + H+ + D-glucose-6-phosphate  (cytosol)
   Genes: fmo:C4N19_01680 or byi:BYI23_A007240 or vne:CFK40_14525 or rdp:RD2015_3675 or myl:C3E77_01360 or upv:EJN92_03410 or mhg:MHY_04720

2. Dtdp-Glucose 4,6-Dehydratase, EC 4.2.1.46
   dTDPglucose -> dTDP-4-oxo-6-deoxy-D-glucose + H2O  (cytosol)
   Genes: mhg:MHY_02490

3. myo-Inositol:NAD+ 2-oxidoreductase, EC 1.1.1.18
   NAD + L-Inositol <-> 2-Inosose + NADH + H+  (cytosol)
   Genes: mhg:MHY_06490

Genes: fmo:C4N19_01680, byi:BYI23_A007240, vne:CFK40_14525, rdp:RD2015_3675, myl:C3E77_01360, upv:EJN92_03410, mhg:MHY_04720, mhg:MHY_02490, mhg:MHY_06490

Subsystem: Streptomycin biosynthesis